A KEGG organism pathway
Organism: Pandoraea sp. XY-2 (Prokaryotes > Bacteria > Betaproteobacteria > Pandoraea)
Genes are placed on KEGG's reference pathway by orthology. The organism may not use every step.

## Reaction sequence 1 (genes listed for only part of it)
1. trans-Cinnamate => cis-3-(3-Carboxyethenyl)-3,5-cyclohexadiene-1,2-diol. Reaction R06783. No gene is listed for this step.
2. cis-3-(3-Carboxyethenyl)-3,5-cyclohexadiene-1,2-diol => trans-2,3-Dihydroxycinnamate. Reaction R06785. No gene is listed for this step.
3. From the substrate of step 1: trans-Cinnamate => trans-3-Hydroxycinnamate. Reaction R06781. No gene is listed for this step.
4. trans-3-Hydroxycinnamate => trans-2,3-Dihydroxycinnamate. trans-3-Hydroxycinnamate + Oxygen + NADH + H+ <=> trans-2,3-Dihydroxycinnamate + H2O + NAD+ (R06787, EC 1.14.13.127). Catalysed by 3-(3-hydroxy-phenyl)propionate hydroxylase: DRB87_03355, DRB87_01850, DRB87_06250, DRB87_02975, DRB87_07470.
5. trans-2,3-Dihydroxycinnamate => 2-Hydroxy-6-ketononatrienedioate. trans-2,3-Dihydroxycinnamate + Oxygen <=> 2-Hydroxy-6-ketononatrienedioate (R06788, EC 1.13.11.16). Catalysed by 2,3-dihydroxyphenylpropionate 1,2-dioxygenase: DRB87_06245.
6. 2-Hydroxy-6-ketononatrienedioate => 2-Hydroxy-2,4-pentadienoate. 2-Hydroxy-6-ketononatrienedioate + H2O <=> 2-Hydroxy-2,4-pentadienoate + Fumarate (R06789, EC 3.7.1.14). Catalysed by 2-hydroxy-6-oxonona-2,4-dienedioate hydrolase: DRB87_06230.
7. 2-Hydroxy-2,4-pentadienoate => 4-Hydroxy-2-oxopentanoate. 2-Hydroxy-2,4-pentadienoate + H2O <=> 4-Hydroxy-2-oxopentanoate (R02601, EC 4.2.1.80). Catalysed by 2-keto-4-pentenoate hydratase: DRB87_05205, DRB87_06240, DRB87_07135.
8. 4-Hydroxy-2-oxopentanoate => Acetaldehyde. Acetaldehyde + Pyruvate <=> 4-Hydroxy-2-oxopentanoate (R00750, EC 4.1.3.39). Catalysed by 4-hydroxy 2-oxovalerate aldolase: dmpG (DRB87_06760).
9. Acetaldehyde <=> Acetyl-CoA. Acetaldehyde + CoA + NAD+ <=> Acetyl-CoA + NADH + H+ (R00228, EC 1.2.1.10). Catalysed by acetaldehyde dehydrogenase: DRB87_06755.

## Reaction sequence 2 (genes listed for only part of it)
1. Phenylacetic acid => Phenylacetyl-CoA. ATP + Phenylacetic acid + CoA <=> AMP + Diphosphate + Phenylacetyl-CoA (R02539, EC 6.2.1.30). Catalysed by phenylacetate-CoA ligase: paaF (DRB87_20255).
2. Phenylacetyl-CoA => 2-(1,2-Epoxy-1,2-dihydrophenyl)acetyl-CoA. Phenylacetyl-CoA + Oxygen + NADPH + H+ <=> 2-(1,2-Epoxy-1,2-dihydrophenyl)acetyl-CoA + H2O + NADP+ (R09838, EC 1.14.13.149). Catalysed by ring-1,2-phenylacetyl-CoA epoxidase subunit PaaA: DRB87_21690; ring-1,2-phenylacetyl-CoA epoxidase subunit PaaB: DRB87_21695; ring-1,2-phenylacetyl-CoA epoxidase subunit PaaC: paaI (DRB87_21700); ring-1,2-phenylacetyl-CoA epoxidase subunit PaaD: paaJ (DRB87_21705); ring-1,2-phenylacetyl-CoA epoxidase subunit PaaE: paaK (DRB87_21710).
3. 2-(1,2-Epoxy-1,2-dihydrophenyl)acetyl-CoA <=> 2-Oxepin-2(3H)-ylideneacetyl-CoA (R09837, EC 5.3.3.18). Catalysed by 2-(1,2-epoxy-1,2-dihydrophenyl)acetyl-CoA isomerase: DRB87_20245, DRB87_07295.
4. 2-Oxepin-2(3H)-ylideneacetyl-CoA => 3-Oxo-5,6-dehydrosuberyl-CoA semialdehyde. Reaction R09836. No gene is listed for this step.
5. 3-Oxo-5,6-dehydrosuberyl-CoA semialdehyde => 3-Oxo-5,6-dehydrosuberyl-CoA. Reaction R09820. No gene is listed for this step.
6. 3-Oxo-5,6-dehydrosuberyl-CoA => 5-Carboxy-2-pentenoyl-CoA. 3-Oxo-5,6-dehydrosuberyl-CoA + CoA <=> 5-Carboxy-2-pentenoyl-CoA + Acetyl-CoA (R09839, EC 2.3.1.223). Catalysed by 2-(1,2-epoxy-1,2-dihydrophenyl)acetyl-CoA isomerase: DRB87_20245, DRB87_07295.
7. 5-Carboxy-2-pentenoyl-CoA => (3S)-3-Hydroxyadipyl-CoA. 5-Carboxy-2-pentenoyl-CoA + H2O <=> (3S)-3-Hydroxyadipyl-CoA (R06942, EC 4.2.1.17). Catalysed by enoyl-CoA hydratase: DRB87_20230.
8. (3S)-3-Hydroxyadipyl-CoA => 3-Oxoadipyl-CoA. (3S)-3-Hydroxyadipyl-CoA + NAD+ <=> 3-Oxoadipyl-CoA + NADH + H+ (R06941, EC 1.1.1.157). Catalysed by 3-hydroxybutyryl-CoA dehydrogenase: DRB87_08580, DRB87_14105, DRB87_01950.
9. 3-Oxoadipyl-CoA => Succinyl-CoA. Reaction R00829. No gene is listed for this step.

## Further reactions
* 3-(2,3-Dihydroxyphenyl)propanoate => 2-Hydroxy-6-oxonona-2,4-diene-1,9-dioate. 3-(2,3-Dihydroxyphenyl)propanoate + Oxygen <=> 2-Hydroxy-6-oxonona-2,4-diene-1,9-dioate (R04376, EC 1.13.11.16). Catalysed by 2,3-dihydroxyphenylpropionate 1,2-dioxygenase: DRB87_06245.
* 2-Hydroxy-6-oxonona-2,4-diene-1,9-dioate => Succinate + 2-Hydroxy-2,4-pentadienoate. 2-Hydroxy-2,4-pentadienoate + Succinate <=> 2-Hydroxy-6-oxonona-2,4-diene-1,9-dioate + H2O (R02603, EC 3.7.1.14). Catalysed by 2-hydroxy-6-oxonona-2,4-dienedioate hydrolase: DRB87_06230.
* 3-(3-Hydroxyphenyl)propanoic acid => 3-(2,3-Dihydroxyphenyl)propanoate. 3-(3-Hydroxyphenyl)propanoic acid + Oxygen + NADH + H+ <=> 3-(2,3-Dihydroxyphenyl)propanoate + H2O + NAD+ (R06786, EC 1.14.13.127). Catalysed by 3-(3-hydroxy-phenyl)propionate hydroxylase: DRB87_03355, DRB87_01850, DRB87_06250, DRB87_02975, DRB87_07470.
* Phenylacetyl-CoA => Phenylacetic acid. Phenylacetyl-CoA + H2O <=> Phenylacetic acid + CoA (R09840, EC 3.1.2.-). Catalysed by acyl-CoA thioesterase: paaD (DRB87_20250).
* Phenylpyruvate <=> L-Phenylalanine. L-Phenylalanine + 2-Oxoglutarate <=> Phenylpyruvate + L-Glutamate (R00694, EC 2.6.1.1, 2.6.1.57, 2.6.1.9). Catalysed by aspartate aminotransferase: DRB87_00155; histidinol-phosphate aminotransferase: DRB87_21040, DRB87_08780; aromatic-amino-acid transaminase: DRB87_03305, DRB87_08190.
* D-Phenylalanine => Phenylpyruvate. D-Phenylalanine + H2O + Quinone <=> Phenylpyruvate + Ammonia + Hydroquinone (R01374, EC 1.4.5.1). Catalysed by D-amino-acid dehydrogenase: DRB87_15435, DRB87_07790, DRB87_12725.
* Phenylpyruvate => 2-Hydroxyphenylacetate. Phenylpyruvate + Oxygen <=> 2-Hydroxyphenylacetate + CO2 (R01372, EC 1.13.11.27). Catalysed by 4-hydroxyphenylpyruvate dioxygenase: hppD (DRB87_03315).
* Phenylacetaldehyde <=> Phenylacetic acid. Phenylacetaldehyde + NAD+ + H2O <=> Phenylacetic acid + NADH + H+ (R02536, EC 1.2.1.39). Catalysed by phenylacetaldehyde dehydrogenase: DRB87_00240.
* D-Phenylalanine <=> Phenylpyruvate. D-Phenylalanine + 2-Oxoglutarate <=> Phenylpyruvate + D-Glutamate (R01582, EC 2.6.1.21). Catalysed by D-alanine transaminase: DRB87_02325.
* 2-Phenylacetamide => Phenylacetic acid. 2-Phenylacetamide + H2O <=> Phenylacetic acid + Ammonia (R02540, EC 3.5.1.4). Catalysed by amidase: DRB87_00735, DRB87_16195.
* L-Phenylalanine => 2-Phenylacetamide. L-Phenylalanine + Oxygen <=> 2-Phenylacetamide + CO2 (R00698, EC 1.11.1.21). Catalysed by catalase-peroxidase: katG (DRB87_18440).
* L-Phenylalanine => L-Tyrosine. Tetrahydrobiopterin + L-Phenylalanine + Oxygen <=> Dihydrobiopterin + L-Tyrosine + H2O (R01795, EC 1.14.16.1). Catalysed by phenylalanine-4-hydroxylase: DRB87_22910.

## Compounds on the reference map, across all species
Pyruvate; Acetyl-CoA; Succinate; L-Phenylalanine; L-Tyrosine; Acetaldehyde; Succinyl-CoA; Fumarate; Phenylpyruvate; trans-Cinnamate; Benzoyl-CoA; Phenylacetyl-CoA; 2-Hydroxy-2,4-pentadienoate; Phenylacetaldehyde; 4-Hydroxyphenylacetate; 3-(2-Hydroxyphenyl)propanoate; trans-2-Hydroxycinnamate; alpha-Oxo-benzeneacetic acid; 3-Oxoadipyl-CoA; D-Phenylalanine; 2-Phenylacetamide; 2-Hydroxy-3-phenylpropenoate; N-Acetyl-L-phenylalanine; 4-Hydroxy-2-oxopentanoate; 3-(2,3-Dihydroxyphenyl)propanoate; Phenylacetylglutamine; 2-Hydroxy-6-oxonona-2,4-diene-1,9-dioate; Phenethylamine; 3-Hydroxyphenylacetate; Phenylacetylglycine; Phenyllactate; Phenylpropanoate; 2-Hydroxyphenylacetate; Phenylethyl alcohol; 2,6-Dihydroxyphenylacetate; Phenylacetic acid; 3-(3-Hydroxyphenyl)propanoic acid; cis-3-(Carboxy-ethyl)-3,5-cyclo-hexadiene-1,2-diol; trans-3-Hydroxycinnamate; cis-3-(3-Carboxyethenyl)-3,5-cyclohexadiene-1,2-diol; trans-2,3-Dihydroxycinnamate; 2-Hydroxy-6-ketononatrienedioate; 5-Carboxy-2-pentenoyl-CoA; (3S)-3-Hydroxyadipyl-CoA; Phenylglyoxylyl-CoA; 3-Oxo-5,6-dehydrosuberyl-CoA; 3-Oxo-5,6-dehydrosuberyl-CoA semialdehyde; 2-Oxepin-2(3H)-ylideneacetyl-CoA; 2-(1,2-Epoxy-1,2-dihydrophenyl)acetyl-CoA

This pathway is Phenylalanine metabolism - Pandoraea sp. XY-2.
KEGG pathway pand00360
Class: Metabolism > Amino acid metabolism

## Modules complete in this genome
* Trans-cinnamate degradation, trans-cinnamate => acetyl-CoA (M00545)

## Related pathways
* Glycolysis / Gluconeogenesis; Citrate cycle (TCA cycle); Tyrosine metabolism; Benzoate degradation; Phenylalanine, tyrosine and tryptophan biosynthesis; Styrene degradation
